Water-water cycle in an organism or community that the file does not name (part 135 of 206)
Subsystem of Model Exported from COBRA Toolbox (emilpaulitz/PCM), a genome-scale metabolic model of an organism or community that the file does not name. It holds 4779 reactions and 70 genes.

3116. photosystem II (PSII_h_EXP_3743), EC 1.10.3.9
   2 H2O, water [chloroplast] + 4 H+, proton [chloroplast] + 4 Photon [chloroplast] + 2 Plastoquinone-9 [chloroplast] + 0.00847227 prot_G00024 [chloroplast] + 0.00585607 prot_G00137 [chloroplast] + 0.00852701 prot_G00232 [chloroplast] + 0.0043989 prot_G00284 [chloroplast] + 0.00411388 prot_G00503 [chloroplast] + 0.00354605 prot_G00579 [chloroplast] + 0.0105973 prot_G00800 [chloroplast] + 0.00334461 prot_G00816 [chloroplast] + 0.00747528 prot_G01199 [chloroplast] + 0.0118793 prot_G01589 [chloroplast] + 0.0033811 prot_G01684 [chloroplast] + 0.0266649 prot_G01698 [chloroplast] + 0.0167511 prot_G01767 [chloroplast] + 0.0144323 prot_P56761 [chloroplast] + 0.00342562 prot_P56779 [chloroplast] + 0.00150243 prot_P56781 [chloroplast] + 0.0025454 prot_P56782 [chloroplast] + 0.00239724 prot_P56790 [chloroplast] + 0.00163125 prot_P60129 [chloroplast] + 0.00139477 prot_P61839 [chloroplast] + 0.00161446 prot_P62095 [chloroplast] + 0.00152104 prot_P62100 [chloroplast] + 0.00138054 prot_P62109 [chloroplast] + 0.00172321 prot_P62113 [chloroplast] -> O2, oxygen [chloroplast] + 4 H+, proton [thylakoidLumen] + 2 Plastoquinol-9 [chloroplast]
   Genes: ATTanz_1_CG10300 and ATTanz_1_CG10540 and ATTanz_1_CG11350 and ATTanz_1_CG11570 and ATTanz_1_1G15490 and ATTanz_1_1G42390 and ATTanz_1_1G59910 and ATTanz_1_1G70640 and ATTanz_1_2G14190 and ATTanz_1_2G29960 and ATTanz_1_3G30260 and ATTanz_1_3G46540 and ATTanz_1_4G14150 and AtCg00070 and AtCg00080 and AtCg00220 and AtCg00270 and AtCg00300 and AtCg00550 and AtCg00560 and AtCg00570 and AtCg00580 and AtCg00690 and AtCg00700

3117. photosystem II (PSII_h_EXP_3744), EC 1.10.3.9
   2 H2O, water [chloroplast] + 4 H+, proton [chloroplast] + 4 Photon [chloroplast] + 2 Plastoquinone-9 [chloroplast] + 0.00847227 prot_G00024 [chloroplast] + 0.00585607 prot_G00137 [chloroplast] + 0.00852701 prot_G00232 [chloroplast] + 0.0043989 prot_G00284 [chloroplast] + 0.00411388 prot_G00503 [chloroplast] + 0.00354605 prot_G00579 [chloroplast] + 0.0105973 prot_G00800 [chloroplast] + 0.00334461 prot_G00816 [chloroplast] + 0.00747528 prot_G01199 [chloroplast] + 0.0118793 prot_G01589 [chloroplast] + 0.0266649 prot_G01698 [chloroplast] + 0.0033811 prot_G01722 [chloroplast] + 0.0170967 prot_G01731 [chloroplast] + 0.0144323 prot_P56761 [chloroplast] + 0.00342562 prot_P56779 [chloroplast] + 0.00150243 prot_P56781 [chloroplast] + 0.0025454 prot_P56782 [chloroplast] + 0.00239724 prot_P56790 [chloroplast] + 0.00163125 prot_P60129 [chloroplast] + 0.00139477 prot_P61839 [chloroplast] + 0.00161446 prot_P62095 [chloroplast] + 0.00152104 prot_P62100 [chloroplast] + 0.00138054 prot_P62109 [chloroplast] + 0.00172321 prot_P62113 [chloroplast] -> O2, oxygen [chloroplast] + 4 H+, proton [thylakoidLumen] + 2 Plastoquinol-9 [chloroplast]
   Genes: ATTanz_1_CG10300 and ATTanz_1_CG10540 and ATTanz_1_CG11450 and ATTanz_1_CG11460 and ATTanz_1_1G15490 and ATTanz_1_1G42390 and ATTanz_1_1G59910 and ATTanz_1_1G70640 and ATTanz_1_2G14190 and ATTanz_1_2G29960 and ATTanz_1_3G30260 and ATTanz_1_3G46540 and ATTanz_1_4G14150 and AtCg00070 and AtCg00080 and AtCg00220 and AtCg00270 and AtCg00300 and AtCg00550 and AtCg00560 and AtCg00570 and AtCg00580 and AtCg00690 and AtCg00700

3118. photosystem II (PSII_h_EXP_3745), EC 1.10.3.9
   2 H2O, water [chloroplast] + 4 H+, proton [chloroplast] + 4 Photon [chloroplast] + 2 Plastoquinone-9 [chloroplast] + 0.00847227 prot_G00024 [chloroplast] + 0.00585607 prot_G00137 [chloroplast] + 0.00852701 prot_G00232 [chloroplast] + 0.0043989 prot_G00284 [chloroplast] + 0.00411388 prot_G00503 [chloroplast] + 0.00354605 prot_G00579 [chloroplast] + 0.0105973 prot_G00800 [chloroplast] + 0.00334461 prot_G00816 [chloroplast] + 0.00747528 prot_G01199 [chloroplast] + 0.0118793 prot_G01589 [chloroplast] + 0.0033811 prot_G01684 [chloroplast] + 0.0170967 prot_G01731 [chloroplast] + 0.014829 prot_G01779 [chloroplast] + 0.0144323 prot_P56761 [chloroplast] + 0.00342562 prot_P56779 [chloroplast] + 0.00150243 prot_P56781 [chloroplast] + 0.0025454 prot_P56782 [chloroplast] + 0.00239724 prot_P56790 [chloroplast] + 0.00163125 prot_P60129 [chloroplast] + 0.00139477 prot_P61839 [chloroplast] + 0.00161446 prot_P62095 [chloroplast] + 0.00152104 prot_P62100 [chloroplast] + 0.00138054 prot_P62109 [chloroplast] + 0.00172321 prot_P62113 [chloroplast] -> O2, oxygen [chloroplast] + 4 H+, proton [thylakoidLumen] + 2 Plastoquinol-9 [chloroplast]
   Genes: ATTanz_1_CG10300 and ATTanz_1_CG10430 and ATTanz_1_CG11450 and ATTanz_1_CG11570 and ATTanz_1_1G15490 and ATTanz_1_1G42390 and ATTanz_1_1G59910 and ATTanz_1_1G70640 and ATTanz_1_2G14190 and ATTanz_1_2G29960 and ATTanz_1_3G30260 and ATTanz_1_3G46540 and ATTanz_1_4G14150 and AtCg00070 and AtCg00080 and AtCg00220 and AtCg00270 and AtCg00300 and AtCg00550 and AtCg00560 and AtCg00570 and AtCg00580 and AtCg00690 and AtCg00700

3119. photosystem II (PSII_h_EXP_3746), EC 1.10.3.9
   2 H2O, water [chloroplast] + 4 H+, proton [chloroplast] + 4 Photon [chloroplast] + 2 Plastoquinone-9 [chloroplast] + 0.00847227 prot_G00024 [chloroplast] + 0.00585607 prot_G00137 [chloroplast] + 0.00852701 prot_G00232 [chloroplast] + 0.0043989 prot_G00284 [chloroplast] + 0.00411388 prot_G00503 [chloroplast] + 0.00354605 prot_G00579 [chloroplast] + 0.0105973 prot_G00800 [chloroplast] + 0.00334461 prot_G00816 [chloroplast] + 0.00747528 prot_G01199 [chloroplast] + 0.0033811 prot_G01684 [chloroplast] + 0.0266649 prot_G01698 [chloroplast] + 0.0118793 prot_G01706 [chloroplast] + 0.0170967 prot_G01731 [chloroplast] + 0.0144323 prot_P56761 [chloroplast] + 0.00342562 prot_P56779 [chloroplast] + 0.00150243 prot_P56781 [chloroplast] + 0.0025454 prot_P56782 [chloroplast] + 0.00239724 prot_P56790 [chloroplast] + 0.00163125 prot_P60129 [chloroplast] + 0.00139477 prot_P61839 [chloroplast] + 0.00161446 prot_P62095 [chloroplast] + 0.00152104 prot_P62100 [chloroplast] + 0.00138054 prot_P62109 [chloroplast] + 0.00172321 prot_P62113 [chloroplast] -> O2, oxygen [chloroplast] + 4 H+, proton [thylakoidLumen] + 2 Plastoquinol-9 [chloroplast]
   Genes: ATTanz_1_CG10190 and ATTanz_1_CG10540 and ATTanz_1_CG11450 and ATTanz_1_CG11570 and ATTanz_1_1G15490 and ATTanz_1_1G42390 and ATTanz_1_1G59910 and ATTanz_1_1G70640 and ATTanz_1_2G14190 and ATTanz_1_2G29960 and ATTanz_1_3G30260 and ATTanz_1_3G46540 and ATTanz_1_4G14150 and AtCg00070 and AtCg00080 and AtCg00220 and AtCg00270 and AtCg00300 and AtCg00550 and AtCg00560 and AtCg00570 and AtCg00580 and AtCg00690 and AtCg00700

3120. photosystem II (PSII_h_EXP_3747), EC 1.10.3.9
   2 H2O, water [chloroplast] + 4 H+, proton [chloroplast] + 4 Photon [chloroplast] + 2 Plastoquinone-9 [chloroplast] + 0.00847227 prot_G00024 [chloroplast] + 0.00585607 prot_G00137 [chloroplast] + 0.00852701 prot_G00232 [chloroplast] + 0.0043989 prot_G00284 [chloroplast] + 0.00411388 prot_G00503 [chloroplast] + 0.00354605 prot_G00579 [chloroplast] + 0.0105973 prot_G00800 [chloroplast] + 0.00334461 prot_G00816 [chloroplast] + 0.00747528 prot_G01199 [chloroplast] + 0.0106965 prot_G01588 [chloroplast] + 0.0170967 prot_G01673 [chloroplast] + 0.0033811 prot_G01684 [chloroplast] + 0.0266649 prot_G01698 [chloroplast] + 0.0144323 prot_P56761 [chloroplast] + 0.00342562 prot_P56779 [chloroplast] + 0.00150243 prot_P56781 [chloroplast] + 0.0025454 prot_P56782 [chloroplast] + 0.00239724 prot_P56790 [chloroplast] + 0.00163125 prot_P60129 [chloroplast] + 0.00139477 prot_P61839 [chloroplast] + 0.00161446 prot_P62095 [chloroplast] + 0.00152104 prot_P62100 [chloroplast] + 0.00138054 prot_P62109 [chloroplast] + 0.00172321 prot_P62113 [chloroplast] -> O2, oxygen [chloroplast] + 4 H+, proton [thylakoidLumen] + 2 Plastoquinol-9 [chloroplast]
   Genes: ATTanz_1_CG10360 and ATTanz_1_CG10540 and ATTanz_1_CG11250 and ATTanz_1_CG11570 and ATTanz_1_1G15490 and ATTanz_1_1G42390 and ATTanz_1_1G59910 and ATTanz_1_1G70640 and ATTanz_1_2G14190 and ATTanz_1_2G29960 and ATTanz_1_3G30260 and ATTanz_1_3G46540 and ATTanz_1_4G14150 and AtCg00070 and AtCg00080 and AtCg00220 and AtCg00270 and AtCg00300 and AtCg00550 and AtCg00560 and AtCg00570 and AtCg00580 and AtCg00690 and AtCg00700

3121. photosystem II (PSII_h_EXP_3748), EC 1.10.3.9
   2 H2O, water [chloroplast] + 4 H+, proton [chloroplast] + 4 Photon [chloroplast] + 2 Plastoquinone-9 [chloroplast] + 0.00847227 prot_G00024 [chloroplast] + 0.00585607 prot_G00137 [chloroplast] + 0.00852701 prot_G00232 [chloroplast] + 0.0043989 prot_G00284 [chloroplast] + 0.00411388 prot_G00503 [chloroplast] + 0.00354605 prot_G00579 [chloroplast] + 0.0105973 prot_G00800 [chloroplast] + 0.00334461 prot_G00816 [chloroplast] + 0.00747528 prot_G01199 [chloroplast] + 0.0118793 prot_G01589 [chloroplast] + 0.0266649 prot_G01619 [chloroplast] + 0.0033811 prot_G01684 [chloroplast] + 0.0167511 prot_G01767 [chloroplast] + 0.0144323 prot_P56761 [chloroplast] + 0.00342562 prot_P56779 [chloroplast] + 0.00150243 prot_P56781 [chloroplast] + 0.0025454 prot_P56782 [chloroplast] + 0.00239724 prot_P56790 [chloroplast] + 0.00163125 prot_P60129 [chloroplast] + 0.00139477 prot_P61839 [chloroplast] + 0.00161446 prot_P62095 [chloroplast] + 0.00152104 prot_P62100 [chloroplast] + 0.00138054 prot_P62109 [chloroplast] + 0.00172321 prot_P62113 [chloroplast] -> O2, oxygen [chloroplast] + 4 H+, proton [thylakoidLumen] + 2 Plastoquinol-9 [chloroplast]
   Genes: ATTanz_1_CG10300 and ATTanz_1_CG10500 and ATTanz_1_CG11350 and ATTanz_1_CG11570 and ATTanz_1_1G15490 and ATTanz_1_1G42390 and ATTanz_1_1G59910 and ATTanz_1_1G70640 and ATTanz_1_2G14190 and ATTanz_1_2G29960 and ATTanz_1_3G30260 and ATTanz_1_3G46540 and ATTanz_1_4G14150 and AtCg00070 and AtCg00080 and AtCg00220 and AtCg00270 and AtCg00300 and AtCg00550 and AtCg00560 and AtCg00570 and AtCg00580 and AtCg00690 and AtCg00700

3122. photosystem II (PSII_h_EXP_3749), EC 1.10.3.9
   2 H2O, water [chloroplast] + 4 H+, proton [chloroplast] + 4 Photon [chloroplast] + 2 Plastoquinone-9 [chloroplast] + 0.00847227 prot_G00024 [chloroplast] + 0.00585607 prot_G00137 [chloroplast] + 0.00852701 prot_G00232 [chloroplast] + 0.0043989 prot_G00284 [chloroplast] + 0.00411388 prot_G00503 [chloroplast] + 0.00354605 prot_G00579 [chloroplast] + 0.0105973 prot_G00800 [chloroplast] + 0.00334461 prot_G00816 [chloroplast] + 0.00747528 prot_G01199 [chloroplast] + 0.0118793 prot_G01575 [chloroplast] + 0.0033811 prot_G01684 [chloroplast] + 0.0266649 prot_G01696 [chloroplast] + 0.0170967 prot_G01731 [chloroplast] + 0.0144323 prot_P56761 [chloroplast] + 0.00342562 prot_P56779 [chloroplast] + 0.00150243 prot_P56781 [chloroplast] + 0.0025454 prot_P56782 [chloroplast] + 0.00239724 prot_P56790 [chloroplast] + 0.00163125 prot_P60129 [chloroplast] + 0.00139477 prot_P61839 [chloroplast] + 0.00161446 prot_P62095 [chloroplast] + 0.00152104 prot_P62100 [chloroplast] + 0.00138054 prot_P62109 [chloroplast] + 0.00172321 prot_P62113 [chloroplast] -> O2, oxygen [chloroplast] + 4 H+, proton [thylakoidLumen] + 2 Plastoquinol-9 [chloroplast]
   Genes: ATTanz_1_CG10110 and ATTanz_1_CG10590 and ATTanz_1_CG11450 and ATTanz_1_CG11570 and ATTanz_1_1G15490 and ATTanz_1_1G42390 and ATTanz_1_1G59910 and ATTanz_1_1G70640 and ATTanz_1_2G14190 and ATTanz_1_2G29960 and ATTanz_1_3G30260 and ATTanz_1_3G46540 and ATTanz_1_4G14150 and AtCg00070 and AtCg00080 and AtCg00220 and AtCg00270 and AtCg00300 and AtCg00550 and AtCg00560 and AtCg00570 and AtCg00580 and AtCg00690 and AtCg00700

3123. photosystem II (PSII_h_EXP_375), EC 1.10.3.9
   2 H2O, water [chloroplast] + 4 H+, proton [chloroplast] + 4 Photon [chloroplast] + 2 Plastoquinone-9 [chloroplast] + 0.00847227 prot_G00024 [chloroplast] + 0.00585607 prot_G00137 [chloroplast] + 0.00852701 prot_G00232 [chloroplast] + 0.0043989 prot_G00284 [chloroplast] + 0.00411388 prot_G00503 [chloroplast] + 0.00354605 prot_G00579 [chloroplast] + 0.00334461 prot_G00816 [chloroplast] + 0.00721216 prot_G01079 [chloroplast] + 0.0106338 prot_G01365 [chloroplast] + 0.0106965 prot_G01588 [chloroplast] + 0.0266649 prot_G01698 [chloroplast] + 0.0033811 prot_G01740 [chloroplast] + 0.0167511 prot_G01767 [chloroplast] + 0.0144323 prot_P56761 [chloroplast] + 0.00342562 prot_P56779 [chloroplast] + 0.00150243 prot_P56781 [chloroplast] + 0.0025454 prot_P56782 [chloroplast] + 0.00239724 prot_P56790 [chloroplast] + 0.00163125 prot_P60129 [chloroplast] + 0.00139477 prot_P61839 [chloroplast] + 0.00161446 prot_P62095 [chloroplast] + 0.00152104 prot_P62100 [chloroplast] + 0.00138054 prot_P62109 [chloroplast] + 0.00172321 prot_P62113 [chloroplast] -> O2, oxygen [chloroplast] + 4 H+, proton [thylakoidLumen] + 2 Plastoquinol-9 [chloroplast]
   Genes: ATTanz_1_CG10360 and ATTanz_1_CG10540 and ATTanz_1_CG11160 and ATTanz_1_CG11350 and ATTanz_1_1G15490 and ATTanz_1_1G42390 and ATTanz_1_1G59910 and ATTanz_1_1G70640 and ATTanz_1_2G14190 and ATTanz_1_2G29960 and ATTanz_1_3G30260 and ATTanz_1_4G28350 and ATTanz_1_5G66040 and AtCg00070 and AtCg00080 and AtCg00220 and AtCg00270 and AtCg00300 and AtCg00550 and AtCg00560 and AtCg00570 and AtCg00580 and AtCg00690 and AtCg00700

3124. photosystem II (PSII_h_EXP_3750), EC 1.10.3.9
   2 H2O, water [chloroplast] + 4 H+, proton [chloroplast] + 4 Photon [chloroplast] + 2 Plastoquinone-9 [chloroplast] + 0.00847227 prot_G00024 [chloroplast] + 0.00585607 prot_G00137 [chloroplast] + 0.00852701 prot_G00232 [chloroplast] + 0.0043989 prot_G00284 [chloroplast] + 0.00411388 prot_G00503 [chloroplast] + 0.00354605 prot_G00579 [chloroplast] + 0.0105973 prot_G00800 [chloroplast] + 0.00334461 prot_G00816 [chloroplast] + 0.00747528 prot_G01199 [chloroplast] + 0.0106965 prot_G01588 [chloroplast] + 0.0266649 prot_G01698 [chloroplast] + 0.0170967 prot_G01731 [chloroplast] + 0.0033811 prot_G01765 [chloroplast] + 0.0144323 prot_P56761 [chloroplast] + 0.00342562 prot_P56779 [chloroplast] + 0.00150243 prot_P56781 [chloroplast] + 0.0025454 prot_P56782 [chloroplast] + 0.00239724 prot_P56790 [chloroplast] + 0.00163125 prot_P60129 [chloroplast] + 0.00139477 prot_P61839 [chloroplast] + 0.00161446 prot_P62095 [chloroplast] + 0.00152104 prot_P62100 [chloroplast] + 0.00138054 prot_P62109 [chloroplast] + 0.00172321 prot_P62113 [chloroplast] -> O2, oxygen [chloroplast] + 4 H+, proton [thylakoidLumen] + 2 Plastoquinol-9 [chloroplast]
   Genes: ATTanz_1_CG10360 and ATTanz_1_CG10540 and ATTanz_1_CG11360 and ATTanz_1_CG11450 and ATTanz_1_1G15490 and ATTanz_1_1G42390 and ATTanz_1_1G59910 and ATTanz_1_1G70640 and ATTanz_1_2G14190 and ATTanz_1_2G29960 and ATTanz_1_3G30260 and ATTanz_1_3G46540 and ATTanz_1_4G14150 and AtCg00070 and AtCg00080 and AtCg00220 and AtCg00270 and AtCg00300 and AtCg00550 and AtCg00560 and AtCg00570 and AtCg00580 and AtCg00690 and AtCg00700

3125. photosystem II (PSII_h_EXP_3751), EC 1.10.3.9
   2 H2O, water [chloroplast] + 4 H+, proton [chloroplast] + 4 Photon [chloroplast] + 2 Plastoquinone-9 [chloroplast] + 0.00847227 prot_G00024 [chloroplast] + 0.00585607 prot_G00137 [chloroplast] + 0.00852701 prot_G00232 [chloroplast] + 0.0043989 prot_G00284 [chloroplast] + 0.00411388 prot_G00503 [chloroplast] + 0.00354605 prot_G00579 [chloroplast] + 0.0105973 prot_G00800 [chloroplast] + 0.00334461 prot_G00816 [chloroplast] + 0.00747528 prot_G01199 [chloroplast] + 0.0106965 prot_G01588 [chloroplast] + 0.0266649 prot_G01698 [chloroplast] + 0.0033811 prot_G01722 [chloroplast] + 0.0167511 prot_G01767 [chloroplast] + 0.0144323 prot_P56761 [chloroplast] + 0.00342562 prot_P56779 [chloroplast] + 0.00150243 prot_P56781 [chloroplast] + 0.0025454 prot_P56782 [chloroplast] + 0.00239724 prot_P56790 [chloroplast] + 0.00163125 prot_P60129 [chloroplast] + 0.00139477 prot_P61839 [chloroplast] + 0.00161446 prot_P62095 [chloroplast] + 0.00152104 prot_P62100 [chloroplast] + 0.00138054 prot_P62109 [chloroplast] + 0.00172321 prot_P62113 [chloroplast] -> O2, oxygen [chloroplast] + 4 H+, proton [thylakoidLumen] + 2 Plastoquinol-9 [chloroplast]
   Genes: ATTanz_1_CG10360 and ATTanz_1_CG10540 and ATTanz_1_CG11350 and ATTanz_1_CG11460 and ATTanz_1_1G15490 and ATTanz_1_1G42390 and ATTanz_1_1G59910 and ATTanz_1_1G70640 and ATTanz_1_2G14190 and ATTanz_1_2G29960 and ATTanz_1_3G30260 and ATTanz_1_3G46540 and ATTanz_1_4G14150 and AtCg00070 and AtCg00080 and AtCg00220 and AtCg00270 and AtCg00300 and AtCg00550 and AtCg00560 and AtCg00570 and AtCg00580 and AtCg00690 and AtCg00700

3126. photosystem II (PSII_h_EXP_3752), EC 1.10.3.9
   2 H2O, water [chloroplast] + 4 H+, proton [chloroplast] + 4 Photon [chloroplast] + 2 Plastoquinone-9 [chloroplast] + 0.00847227 prot_G00024 [chloroplast] + 0.00585607 prot_G00137 [chloroplast] + 0.00852701 prot_G00232 [chloroplast] + 0.0043989 prot_G00284 [chloroplast] + 0.00411388 prot_G00503 [chloroplast] + 0.00354605 prot_G00579 [chloroplast] + 0.0105973 prot_G00800 [chloroplast] + 0.00334461 prot_G00816 [chloroplast] + 0.00747528 prot_G01199 [chloroplast] + 0.0106965 prot_G01588 [chloroplast] + 0.0033811 prot_G01684 [chloroplast] + 0.0167511 prot_G01767 [chloroplast] + 0.014829 prot_G01779 [chloroplast] + 0.0144323 prot_P56761 [chloroplast] + 0.00342562 prot_P56779 [chloroplast] + 0.00150243 prot_P56781 [chloroplast] + 0.0025454 prot_P56782 [chloroplast] + 0.00239724 prot_P56790 [chloroplast] + 0.00163125 prot_P60129 [chloroplast] + 0.00139477 prot_P61839 [chloroplast] + 0.00161446 prot_P62095 [chloroplast] + 0.00152104 prot_P62100 [chloroplast] + 0.00138054 prot_P62109 [chloroplast] + 0.00172321 prot_P62113 [chloroplast] -> O2, oxygen [chloroplast] + 4 H+, proton [thylakoidLumen] + 2 Plastoquinol-9 [chloroplast]
   Genes: ATTanz_1_CG10360 and ATTanz_1_CG10430 and ATTanz_1_CG11350 and ATTanz_1_CG11570 and ATTanz_1_1G15490 and ATTanz_1_1G42390 and ATTanz_1_1G59910 and ATTanz_1_1G70640 and ATTanz_1_2G14190 and ATTanz_1_2G29960 and ATTanz_1_3G30260 and ATTanz_1_3G46540 and ATTanz_1_4G14150 and AtCg00070 and AtCg00080 and AtCg00220 and AtCg00270 and AtCg00300 and AtCg00550 and AtCg00560 and AtCg00570 and AtCg00580 and AtCg00690 and AtCg00700

3127. photosystem II (PSII_h_EXP_3753), EC 1.10.3.9
   2 H2O, water [chloroplast] + 4 H+, proton [chloroplast] + 4 Photon [chloroplast] + 2 Plastoquinone-9 [chloroplast] + 0.00847227 prot_G00024 [chloroplast] + 0.00585607 prot_G00137 [chloroplast] + 0.00852701 prot_G00232 [chloroplast] + 0.0043989 prot_G00284 [chloroplast] + 0.00411388 prot_G00503 [chloroplast] + 0.00354605 prot_G00579 [chloroplast] + 0.0105973 prot_G00800 [chloroplast] + 0.00334461 prot_G00816 [chloroplast] + 0.00747528 prot_G01199 [chloroplast] + 0.0118793 prot_G01589 [chloroplast] + 0.0170967 prot_G01673 [chloroplast] + 0.0033811 prot_G01684 [chloroplast] + 0.0266649 prot_G01696 [chloroplast] + 0.0144323 prot_P56761 [chloroplast] + 0.00342562 prot_P56779 [chloroplast] + 0.00150243 prot_P56781 [chloroplast] + 0.0025454 prot_P56782 [chloroplast] + 0.00239724 prot_P56790 [chloroplast] + 0.00163125 prot_P60129 [chloroplast] + 0.00139477 prot_P61839 [chloroplast] + 0.00161446 prot_P62095 [chloroplast] + 0.00152104 prot_P62100 [chloroplast] + 0.00138054 prot_P62109 [chloroplast] + 0.00172321 prot_P62113 [chloroplast] -> O2, oxygen [chloroplast] + 4 H+, proton [thylakoidLumen] + 2 Plastoquinol-9 [chloroplast]
   Genes: ATTanz_1_CG10300 and ATTanz_1_CG10590 and ATTanz_1_CG11250 and ATTanz_1_CG11570 and ATTanz_1_1G15490 and ATTanz_1_1G42390 and ATTanz_1_1G59910 and ATTanz_1_1G70640 and ATTanz_1_2G14190 and ATTanz_1_2G29960 and ATTanz_1_3G30260 and ATTanz_1_3G46540 and ATTanz_1_4G14150 and AtCg00070 and AtCg00080 and AtCg00220 and AtCg00270 and AtCg00300 and AtCg00550 and AtCg00560 and AtCg00570 and AtCg00580 and AtCg00690 and AtCg00700

3128. photosystem II (PSII_h_EXP_3754), EC 1.10.3.9
   2 H2O, water [chloroplast] + 4 H+, proton [chloroplast] + 4 Photon [chloroplast] + 2 Plastoquinone-9 [chloroplast] + 0.00847227 prot_G00024 [chloroplast] + 0.00585607 prot_G00137 [chloroplast] + 0.00852701 prot_G00232 [chloroplast] + 0.0043989 prot_G00284 [chloroplast] + 0.00411388 prot_G00503 [chloroplast] + 0.00354605 prot_G00579 [chloroplast] + 0.0105973 prot_G00800 [chloroplast] + 0.00334461 prot_G00816 [chloroplast] + 0.00747528 prot_G01199 [chloroplast] + 0.0118793 prot_G01589 [chloroplast] + 0.0266649 prot_G01619 [chloroplast] + 0.0033811 prot_G01722 [chloroplast] + 0.0170967 prot_G01731 [chloroplast] + 0.0144323 prot_P56761 [chloroplast] + 0.00342562 prot_P56779 [chloroplast] + 0.00150243 prot_P56781 [chloroplast] + 0.0025454 prot_P56782 [chloroplast] + 0.00239724 prot_P56790 [chloroplast] + 0.00163125 prot_P60129 [chloroplast] + 0.00139477 prot_P61839 [chloroplast] + 0.00161446 prot_P62095 [chloroplast] + 0.00152104 prot_P62100 [chloroplast] + 0.00138054 prot_P62109 [chloroplast] + 0.00172321 prot_P62113 [chloroplast] -> O2, oxygen [chloroplast] + 4 H+, proton [thylakoidLumen] + 2 Plastoquinol-9 [chloroplast]
   Genes: ATTanz_1_CG10300 and ATTanz_1_CG10500 and ATTanz_1_CG11450 and ATTanz_1_CG11460 and ATTanz_1_1G15490 and ATTanz_1_1G42390 and ATTanz_1_1G59910 and ATTanz_1_1G70640 and ATTanz_1_2G14190 and ATTanz_1_2G29960 and ATTanz_1_3G30260 and ATTanz_1_3G46540 and ATTanz_1_4G14150 and AtCg00070 and AtCg00080 and AtCg00220 and AtCg00270 and AtCg00300 and AtCg00550 and AtCg00560 and AtCg00570 and AtCg00580 and AtCg00690 and AtCg00700

3129. photosystem II (PSII_h_EXP_3755), EC 1.10.3.9
   2 H2O, water [chloroplast] + 4 H+, proton [chloroplast] + 4 Photon [chloroplast] + 2 Plastoquinone-9 [chloroplast] + 0.00847227 prot_G00024 [chloroplast] + 0.00585607 prot_G00137 [chloroplast] + 0.00852701 prot_G00232 [chloroplast] + 0.0043989 prot_G00284 [chloroplast] + 0.00411388 prot_G00503 [chloroplast] + 0.00354605 prot_G00579 [chloroplast] + 0.0105973 prot_G00800 [chloroplast] + 0.00334461 prot_G00816 [chloroplast] + 0.00747528 prot_G01199 [chloroplast] + 0.0266649 prot_G01619 [chloroplast] + 0.0033811 prot_G01684 [chloroplast] + 0.0118793 prot_G01706 [chloroplast] + 0.0170967 prot_G01731 [chloroplast] + 0.0144323 prot_P56761 [chloroplast] + 0.00342562 prot_P56779 [chloroplast] + 0.00150243 prot_P56781 [chloroplast] + 0.0025454 prot_P56782 [chloroplast] + 0.00239724 prot_P56790 [chloroplast] + 0.00163125 prot_P60129 [chloroplast] + 0.00139477 prot_P61839 [chloroplast] + 0.00161446 prot_P62095 [chloroplast] + 0.00152104 prot_P62100 [chloroplast] + 0.00138054 prot_P62109 [chloroplast] + 0.00172321 prot_P62113 [chloroplast] -> O2, oxygen [chloroplast] + 4 H+, proton [thylakoidLumen] + 2 Plastoquinol-9 [chloroplast]
   Genes: ATTanz_1_CG10190 and ATTanz_1_CG10500 and ATTanz_1_CG11450 and ATTanz_1_CG11570 and ATTanz_1_1G15490 and ATTanz_1_1G42390 and ATTanz_1_1G59910 and ATTanz_1_1G70640 and ATTanz_1_2G14190 and ATTanz_1_2G29960 and ATTanz_1_3G30260 and ATTanz_1_3G46540 and ATTanz_1_4G14150 and AtCg00070 and AtCg00080 and AtCg00220 and AtCg00270 and AtCg00300 and AtCg00550 and AtCg00560 and AtCg00570 and AtCg00580 and AtCg00690 and AtCg00700

3130. photosystem II (PSII_h_EXP_3756), EC 1.10.3.9
   2 H2O, water [chloroplast] + 4 H+, proton [chloroplast] + 4 Photon [chloroplast] + 2 Plastoquinone-9 [chloroplast] + 0.00847227 prot_G00024 [chloroplast] + 0.00585607 prot_G00137 [chloroplast] + 0.00852701 prot_G00232 [chloroplast] + 0.0043989 prot_G00284 [chloroplast] + 0.00411388 prot_G00503 [chloroplast] + 0.00354605 prot_G00579 [chloroplast] + 0.0105973 prot_G00800 [chloroplast] + 0.00334461 prot_G00816 [chloroplast] + 0.00747528 prot_G01199 [chloroplast] + 0.0106965 prot_G01588 [chloroplast] + 0.0033811 prot_G01722 [chloroplast] + 0.0170967 prot_G01731 [chloroplast] + 0.014829 prot_G01779 [chloroplast] + 0.0144323 prot_P56761 [chloroplast] + 0.00342562 prot_P56779 [chloroplast] + 0.00150243 prot_P56781 [chloroplast] + 0.0025454 prot_P56782 [chloroplast] + 0.00239724 prot_P56790 [chloroplast] + 0.00163125 prot_P60129 [chloroplast] + 0.00139477 prot_P61839 [chloroplast] + 0.00161446 prot_P62095 [chloroplast] + 0.00152104 prot_P62100 [chloroplast] + 0.00138054 prot_P62109 [chloroplast] + 0.00172321 prot_P62113 [chloroplast] -> O2, oxygen [chloroplast] + 4 H+, proton [thylakoidLumen] + 2 Plastoquinol-9 [chloroplast]
   Genes: ATTanz_1_CG10360 and ATTanz_1_CG10430 and ATTanz_1_CG11450 and ATTanz_1_CG11460 and ATTanz_1_1G15490 and ATTanz_1_1G42390 and ATTanz_1_1G59910 and ATTanz_1_1G70640 and ATTanz_1_2G14190 and ATTanz_1_2G29960 and ATTanz_1_3G30260 and ATTanz_1_3G46540 and ATTanz_1_4G14150 and AtCg00070 and AtCg00080 and AtCg00220 and AtCg00270 and AtCg00300 and AtCg00550 and AtCg00560 and AtCg00570 and AtCg00580 and AtCg00690 and AtCg00700

3131. photosystem II (PSII_h_EXP_3757), EC 1.10.3.9
   2 H2O, water [chloroplast] + 4 H+, proton [chloroplast] + 4 Photon [chloroplast] + 2 Plastoquinone-9 [chloroplast] + 0.00847227 prot_G00024 [chloroplast] + 0.00585607 prot_G00137 [chloroplast] + 0.00852701 prot_G00232 [chloroplast] + 0.0043989 prot_G00284 [chloroplast] + 0.00411388 prot_G00503 [chloroplast] + 0.00354605 prot_G00579 [chloroplast] + 0.0105973 prot_G00800 [chloroplast] + 0.00334461 prot_G00816 [chloroplast] + 0.00747528 prot_G01199 [chloroplast] + 0.0118793 prot_G01589 [chloroplast] + 0.0266649 prot_G01696 [chloroplast] + 0.0170967 prot_G01731 [chloroplast] + 0.0033811 prot_G01765 [chloroplast] + 0.0144323 prot_P56761 [chloroplast] + 0.00342562 prot_P56779 [chloroplast] + 0.00150243 prot_P56781 [chloroplast] + 0.0025454 prot_P56782 [chloroplast] + 0.00239724 prot_P56790 [chloroplast] + 0.00163125 prot_P60129 [chloroplast] + 0.00139477 prot_P61839 [chloroplast] + 0.00161446 prot_P62095 [chloroplast] + 0.00152104 prot_P62100 [chloroplast] + 0.00138054 prot_P62109 [chloroplast] + 0.00172321 prot_P62113 [chloroplast] -> O2, oxygen [chloroplast] + 4 H+, proton [thylakoidLumen] + 2 Plastoquinol-9 [chloroplast]
   Genes: ATTanz_1_CG10300 and ATTanz_1_CG10590 and ATTanz_1_CG11360 and ATTanz_1_CG11450 and ATTanz_1_1G15490 and ATTanz_1_1G42390 and ATTanz_1_1G59910 and ATTanz_1_1G70640 and ATTanz_1_2G14190 and ATTanz_1_2G29960 and ATTanz_1_3G30260 and ATTanz_1_3G46540 and ATTanz_1_4G14150 and AtCg00070 and AtCg00080 and AtCg00220 and AtCg00270 and AtCg00300 and AtCg00550 and AtCg00560 and AtCg00570 and AtCg00580 and AtCg00690 and AtCg00700

3132. photosystem II (PSII_h_EXP_3758), EC 1.10.3.9
   2 H2O, water [chloroplast] + 4 H+, proton [chloroplast] + 4 Photon [chloroplast] + 2 Plastoquinone-9 [chloroplast] + 0.00847227 prot_G00024 [chloroplast] + 0.00585607 prot_G00137 [chloroplast] + 0.00852701 prot_G00232 [chloroplast] + 0.0043989 prot_G00284 [chloroplast] + 0.00411388 prot_G00503 [chloroplast] + 0.00354605 prot_G00579 [chloroplast] + 0.0105973 prot_G00800 [chloroplast] + 0.00334461 prot_G00816 [chloroplast] + 0.00747528 prot_G01199 [chloroplast] + 0.0118793 prot_G01589 [chloroplast] + 0.0266649 prot_G01696 [chloroplast] + 0.0033811 prot_G01722 [chloroplast] + 0.0167511 prot_G01767 [chloroplast] + 0.0144323 prot_P56761 [chloroplast] + 0.00342562 prot_P56779 [chloroplast] + 0.00150243 prot_P56781 [chloroplast] + 0.0025454 prot_P56782 [chloroplast] + 0.00239724 prot_P56790 [chloroplast] + 0.00163125 prot_P60129 [chloroplast] + 0.00139477 prot_P61839 [chloroplast] + 0.00161446 prot_P62095 [chloroplast] + 0.00152104 prot_P62100 [chloroplast] + 0.00138054 prot_P62109 [chloroplast] + 0.00172321 prot_P62113 [chloroplast] -> O2, oxygen [chloroplast] + 4 H+, proton [thylakoidLumen] + 2 Plastoquinol-9 [chloroplast]
   Genes: ATTanz_1_CG10300 and ATTanz_1_CG10590 and ATTanz_1_CG11350 and ATTanz_1_CG11460 and ATTanz_1_1G15490 and ATTanz_1_1G42390 and ATTanz_1_1G59910 and ATTanz_1_1G70640 and ATTanz_1_2G14190 and ATTanz_1_2G29960 and ATTanz_1_3G30260 and ATTanz_1_3G46540 and ATTanz_1_4G14150 and AtCg00070 and AtCg00080 and AtCg00220 and AtCg00270 and AtCg00300 and AtCg00550 and AtCg00560 and AtCg00570 and AtCg00580 and AtCg00690 and AtCg00700

3133. photosystem II (PSII_h_EXP_3759), EC 1.10.3.9
   2 H2O, water [chloroplast] + 4 H+, proton [chloroplast] + 4 Photon [chloroplast] + 2 Plastoquinone-9 [chloroplast] + 0.00847227 prot_G00024 [chloroplast] + 0.00585607 prot_G00137 [chloroplast] + 0.00852701 prot_G00232 [chloroplast] + 0.0043989 prot_G00284 [chloroplast] + 0.00411388 prot_G00503 [chloroplast] + 0.00354605 prot_G00579 [chloroplast] + 0.0105973 prot_G00800 [chloroplast] + 0.00334461 prot_G00816 [chloroplast] + 0.00747528 prot_G01199 [chloroplast] + 0.0033811 prot_G01684 [chloroplast] + 0.0266649 prot_G01696 [chloroplast] + 0.0118793 prot_G01706 [chloroplast] + 0.0167511 prot_G01767 [chloroplast] + 0.0144323 prot_P56761 [chloroplast] + 0.00342562 prot_P56779 [chloroplast] + 0.00150243 prot_P56781 [chloroplast] + 0.0025454 prot_P56782 [chloroplast] + 0.00239724 prot_P56790 [chloroplast] + 0.00163125 prot_P60129 [chloroplast] + 0.00139477 prot_P61839 [chloroplast] + 0.00161446 prot_P62095 [chloroplast] + 0.00152104 prot_P62100 [chloroplast] + 0.00138054 prot_P62109 [chloroplast] + 0.00172321 prot_P62113 [chloroplast] -> O2, oxygen [chloroplast] + 4 H+, proton [thylakoidLumen] + 2 Plastoquinol-9 [chloroplast]
   Genes: ATTanz_1_CG10190 and ATTanz_1_CG10590 and ATTanz_1_CG11350 and ATTanz_1_CG11570 and ATTanz_1_1G15490 and ATTanz_1_1G42390 and ATTanz_1_1G59910 and ATTanz_1_1G70640 and ATTanz_1_2G14190 and ATTanz_1_2G29960 and ATTanz_1_3G30260 and ATTanz_1_3G46540 and ATTanz_1_4G14150 and AtCg00070 and AtCg00080 and AtCg00220 and AtCg00270 and AtCg00300 and AtCg00550 and AtCg00560 and AtCg00570 and AtCg00580 and AtCg00690 and AtCg00700

3134. photosystem II (PSII_h_EXP_376), EC 1.10.3.9
   2 H2O, water [chloroplast] + 4 H+, proton [chloroplast] + 4 Photon [chloroplast] + 2 Plastoquinone-9 [chloroplast] + 0.00847227 prot_G00024 [chloroplast] + 0.00585607 prot_G00137 [chloroplast] + 0.00852701 prot_G00232 [chloroplast] + 0.0043989 prot_G00284 [chloroplast] + 0.00411388 prot_G00503 [chloroplast] + 0.00354605 prot_G00579 [chloroplast] + 0.00334461 prot_G00816 [chloroplast] + 0.00721216 prot_G01079 [chloroplast] + 0.0106338 prot_G01365 [chloroplast] + 0.0106965 prot_G01588 [chloroplast] + 0.0266649 prot_G01698 [chloroplast] + 0.0170967 prot_G01717 [chloroplast] + 0.0033811 prot_G01765 [chloroplast] + 0.0144323 prot_P56761 [chloroplast] + 0.00342562 prot_P56779 [chloroplast] + 0.00150243 prot_P56781 [chloroplast] + 0.0025454 prot_P56782 [chloroplast] + 0.00239724 prot_P56790 [chloroplast] + 0.00163125 prot_P60129 [chloroplast] + 0.00139477 prot_P61839 [chloroplast] + 0.00161446 prot_P62095 [chloroplast] + 0.00152104 prot_P62100 [chloroplast] + 0.00138054 prot_P62109 [chloroplast] + 0.00172321 prot_P62113 [chloroplast] -> O2, oxygen [chloroplast] + 4 H+, proton [thylakoidLumen] + 2 Plastoquinol-9 [chloroplast]
   Genes: ATTanz_1_CG10360 and ATTanz_1_CG10540 and ATTanz_1_CG11150 and ATTanz_1_CG11360 and ATTanz_1_1G15490 and ATTanz_1_1G42390 and ATTanz_1_1G59910 and ATTanz_1_1G70640 and ATTanz_1_2G14190 and ATTanz_1_2G29960 and ATTanz_1_3G30260 and ATTanz_1_4G28350 and ATTanz_1_5G66040 and AtCg00070 and AtCg00080 and AtCg00220 and AtCg00270 and AtCg00300 and AtCg00550 and AtCg00560 and AtCg00570 and AtCg00580 and AtCg00690 and AtCg00700

3135. photosystem II (PSII_h_EXP_3760), EC 1.10.3.9
   2 H2O, water [chloroplast] + 4 H+, proton [chloroplast] + 4 Photon [chloroplast] + 2 Plastoquinone-9 [chloroplast] + 0.00847227 prot_G00024 [chloroplast] + 0.00585607 prot_G00137 [chloroplast] + 0.00852701 prot_G00232 [chloroplast] + 0.0043989 prot_G00284 [chloroplast] + 0.00411388 prot_G00503 [chloroplast] + 0.00354605 prot_G00579 [chloroplast] + 0.0105973 prot_G00800 [chloroplast] + 0.00334461 prot_G00816 [chloroplast] + 0.00747528 prot_G01199 [chloroplast] + 0.0266649 prot_G01696 [chloroplast] + 0.0118793 prot_G01706 [chloroplast] + 0.0033811 prot_G01722 [chloroplast] + 0.0170967 prot_G01731 [chloroplast] + 0.0144323 prot_P56761 [chloroplast] + 0.00342562 prot_P56779 [chloroplast] + 0.00150243 prot_P56781 [chloroplast] + 0.0025454 prot_P56782 [chloroplast] + 0.00239724 prot_P56790 [chloroplast] + 0.00163125 prot_P60129 [chloroplast] + 0.00139477 prot_P61839 [chloroplast] + 0.00161446 prot_P62095 [chloroplast] + 0.00152104 prot_P62100 [chloroplast] + 0.00138054 prot_P62109 [chloroplast] + 0.00172321 prot_P62113 [chloroplast] -> O2, oxygen [chloroplast] + 4 H+, proton [thylakoidLumen] + 2 Plastoquinol-9 [chloroplast]
   Genes: ATTanz_1_CG10190 and ATTanz_1_CG10590 and ATTanz_1_CG11450 and ATTanz_1_CG11460 and ATTanz_1_1G15490 and ATTanz_1_1G42390 and ATTanz_1_1G59910 and ATTanz_1_1G70640 and ATTanz_1_2G14190 and ATTanz_1_2G29960 and ATTanz_1_3G30260 and ATTanz_1_3G46540 and ATTanz_1_4G14150 and AtCg00070 and AtCg00080 and AtCg00220 and AtCg00270 and AtCg00300 and AtCg00550 and AtCg00560 and AtCg00570 and AtCg00580 and AtCg00690 and AtCg00700

3136. photosystem II (PSII_h_EXP_3761), EC 1.10.3.9
   2 H2O, water [chloroplast] + 4 H+, proton [chloroplast] + 4 Photon [chloroplast] + 2 Plastoquinone-9 [chloroplast] + 0.00847227 prot_G00024 [chloroplast] + 0.00585607 prot_G00137 [chloroplast] + 0.00852701 prot_G00232 [chloroplast] + 0.0043989 prot_G00284 [chloroplast] + 0.00411388 prot_G00503 [chloroplast] + 0.00354605 prot_G00579 [chloroplast] + 0.0105973 prot_G00800 [chloroplast] + 0.00334461 prot_G00816 [chloroplast] + 0.00747528 prot_G01199 [chloroplast] + 0.0106965 prot_G01588 [chloroplast] + 0.0266649 prot_G01619 [chloroplast] + 0.0170967 prot_G01673 [chloroplast] + 0.0033811 prot_G01684 [chloroplast] + 0.0144323 prot_P56761 [chloroplast] + 0.00342562 prot_P56779 [chloroplast] + 0.00150243 prot_P56781 [chloroplast] + 0.0025454 prot_P56782 [chloroplast] + 0.00239724 prot_P56790 [chloroplast] + 0.00163125 prot_P60129 [chloroplast] + 0.00139477 prot_P61839 [chloroplast] + 0.00161446 prot_P62095 [chloroplast] + 0.00152104 prot_P62100 [chloroplast] + 0.00138054 prot_P62109 [chloroplast] + 0.00172321 prot_P62113 [chloroplast] -> O2, oxygen [chloroplast] + 4 H+, proton [thylakoidLumen] + 2 Plastoquinol-9 [chloroplast]
   Genes: ATTanz_1_CG10360 and ATTanz_1_CG10500 and ATTanz_1_CG11250 and ATTanz_1_CG11570 and ATTanz_1_1G15490 and ATTanz_1_1G42390 and ATTanz_1_1G59910 and ATTanz_1_1G70640 and ATTanz_1_2G14190 and ATTanz_1_2G29960 and ATTanz_1_3G30260 and ATTanz_1_3G46540 and ATTanz_1_4G14150 and AtCg00070 and AtCg00080 and AtCg00220 and AtCg00270 and AtCg00300 and AtCg00550 and AtCg00560 and AtCg00570 and AtCg00580 and AtCg00690 and AtCg00700

3137. photosystem II (PSII_h_EXP_3762), EC 1.10.3.9
   2 H2O, water [chloroplast] + 4 H+, proton [chloroplast] + 4 Photon [chloroplast] + 2 Plastoquinone-9 [chloroplast] + 0.00847227 prot_G00024 [chloroplast] + 0.00585607 prot_G00137 [chloroplast] + 0.00852701 prot_G00232 [chloroplast] + 0.0043989 prot_G00284 [chloroplast] + 0.00411388 prot_G00503 [chloroplast] + 0.00354605 prot_G00579 [chloroplast] + 0.0105973 prot_G00800 [chloroplast] + 0.00334461 prot_G00816 [chloroplast] + 0.00747528 prot_G01199 [chloroplast] + 0.0106965 prot_G01588 [chloroplast] + 0.0033811 prot_G01684 [chloroplast] + 0.0266649 prot_G01696 [chloroplast] + 0.0170967 prot_G01717 [chloroplast] + 0.0144323 prot_P56761 [chloroplast] + 0.00342562 prot_P56779 [chloroplast] + 0.00150243 prot_P56781 [chloroplast] + 0.0025454 prot_P56782 [chloroplast] + 0.00239724 prot_P56790 [chloroplast] + 0.00163125 prot_P60129 [chloroplast] + 0.00139477 prot_P61839 [chloroplast] + 0.00161446 prot_P62095 [chloroplast] + 0.00152104 prot_P62100 [chloroplast] + 0.00138054 prot_P62109 [chloroplast] + 0.00172321 prot_P62113 [chloroplast] -> O2, oxygen [chloroplast] + 4 H+, proton [thylakoidLumen] + 2 Plastoquinol-9 [chloroplast]
   Genes: ATTanz_1_CG10360 and ATTanz_1_CG10590 and ATTanz_1_CG11150 and ATTanz_1_CG11570 and ATTanz_1_1G15490 and ATTanz_1_1G42390 and ATTanz_1_1G59910 and ATTanz_1_1G70640 and ATTanz_1_2G14190 and ATTanz_1_2G29960 and ATTanz_1_3G30260 and ATTanz_1_3G46540 and ATTanz_1_4G14150 and AtCg00070 and AtCg00080 and AtCg00220 and AtCg00270 and AtCg00300 and AtCg00550 and AtCg00560 and AtCg00570 and AtCg00580 and AtCg00690 and AtCg00700

3138. photosystem II (PSII_h_EXP_3763), EC 1.10.3.9
   2 H2O, water [chloroplast] + 4 H+, proton [chloroplast] + 4 Photon [chloroplast] + 2 Plastoquinone-9 [chloroplast] + 0.00847227 prot_G00024 [chloroplast] + 0.00585607 prot_G00137 [chloroplast] + 0.00852701 prot_G00232 [chloroplast] + 0.0043989 prot_G00284 [chloroplast] + 0.00411388 prot_G00503 [chloroplast] + 0.00354605 prot_G00579 [chloroplast] + 0.0105973 prot_G00800 [chloroplast] + 0.00334461 prot_G00816 [chloroplast] + 0.00747528 prot_G01199 [chloroplast] + 0.0106965 prot_G01588 [chloroplast] + 0.0266649 prot_G01619 [chloroplast] + 0.0170967 prot_G01731 [chloroplast] + 0.0033811 prot_G01765 [chloroplast] + 0.0144323 prot_P56761 [chloroplast] + 0.00342562 prot_P56779 [chloroplast] + 0.00150243 prot_P56781 [chloroplast] + 0.0025454 prot_P56782 [chloroplast] + 0.00239724 prot_P56790 [chloroplast] + 0.00163125 prot_P60129 [chloroplast] + 0.00139477 prot_P61839 [chloroplast] + 0.00161446 prot_P62095 [chloroplast] + 0.00152104 prot_P62100 [chloroplast] + 0.00138054 prot_P62109 [chloroplast] + 0.00172321 prot_P62113 [chloroplast] -> O2, oxygen [chloroplast] + 4 H+, proton [thylakoidLumen] + 2 Plastoquinol-9 [chloroplast]
   Genes: ATTanz_1_CG10360 and ATTanz_1_CG10500 and ATTanz_1_CG11360 and ATTanz_1_CG11450 and ATTanz_1_1G15490 and ATTanz_1_1G42390 and ATTanz_1_1G59910 and ATTanz_1_1G70640 and ATTanz_1_2G14190 and ATTanz_1_2G29960 and ATTanz_1_3G30260 and ATTanz_1_3G46540 and ATTanz_1_4G14150 and AtCg00070 and AtCg00080 and AtCg00220 and AtCg00270 and AtCg00300 and AtCg00550 and AtCg00560 and AtCg00570 and AtCg00580 and AtCg00690 and AtCg00700